One subsystem of AGORA2 Salmonella enterica subsp enterica serovar Paratyphi A str AKU 12601, a genome-scale metabolic model of Salmonella enterica subsp enterica serovar Paratyphi A str AKU 12601, version 2.01: 5 reactions and 6 genes.

- L-Carnitinyl-CoA <-> crotonobetainyl-CoA + H2O in the cytosol. Carnityl-CoA dehydratse (EC 4.2.1.149), encoded by SSPA_RS00350.
- 2,3-Dihydroxybenzoate + ATP + H+ -> (2,3-Dihydroxybenzoyl)adenylate + Diphosphate in the cytosol. 2,3-dihydroxybenzoate adenylate synthase (EC 2.7.7.58), encoded by SSPA_RS10735.
- NADP+ + Protein dithiol <-> H+ + NADPH + Protein disulfide in the cytosol. NADPH protein-disulfide oxidoreductase, encoded by SSPA_RS20950.
- Ubiquinone-8 + Tricarballylate -> cis-Aconitate + Ubiquinol-8 in the cytosol. Tricarballylate oxidase, encoded by SSPA_RS10290 and SSPA_RS10295.
- H2O + Peptide-L-methionine + Oxidized thioredoxin <-> Peptide-L-methionine (R)-S-oxide + Reduced thioredoxin in the cytosol. Peptide-methionine thioredoxin-disulfide S-oxidoreductase, encoded by SSPA_RS07760.

Genes: SSPA_RS00350, SSPA_RS10735, SSPA_RS20950, SSPA_RS10290, SSPA_RS10295, SSPA_RS07760

Subsystem: Others